AGORA 1.03 Bacteroides sp. 3_1_19: Lipopolysaccharide biosynthesis
Organism: Bacteroides sp. 3_1_19
11 reactions and 12 genes.

1. 3-deoxy-D-manno-octulosonic-acid 8-phosphate synthease, reversible (KDOPSr)
   D-Arabinose 5-phosphate + H2O + Phosphoenolpyruvate <-> 3-Deoxy-D-manno-octulosonate 8-phosphate + phosphate  (cytosol)
   Genes: 469592.4.peg.3566

2. 3-deoxy-manno-octulosonate-8-phosphatase (KDOPP), EC 3.1.3.45
   H2O + 3-Deoxy-D-manno-octulosonate 8-phosphate -> 3-Deoxy-D-manno-2-octulosonate + phosphate  (cytosol)
   Genes: 469592.4.peg.3451

3. 3-deoxy-manno-octulosonate cytidylyltransferase (KDOCT2), EC 2.7.7.38
   CTP + 3-Deoxy-D-manno-2-octulosonate -> CMP-3-deoxy-D-manno-octulosonate + Diphosphate  (cytosol)
   Genes: 469592.4.peg.3174 or 469592.4.peg.3800

4. 3-deoxy-D-manno-octulosonic acid transferase (CDOSKT)
   CMP-3-deoxy-D-manno-octulosonate + KDO-lipid IV(A) <-> CMP + H+ + KDO(2)-lipid IV(A)  (cytosol)
   Genes: 469592.4.peg.2064

5. Endotoxin Synthesis (lauroyl transferase) (EDTXS1), EC 2.3.1.241
   Dodecanoyl-ACP (n-C12:0ACP) + KDO(2)-lipid IV(A) -> acyl carrier protein + KDO(2)-lipid IV(A) with laurate  (cytosol)
   Genes: 469592.4.peg.3885

6. 3-deoxy-D-manno-octulosonic acid transferase (MOAT), EC 2.4.99.12
   CMP-3-deoxy-D-manno-octulosonate + 2,3,23-Tetrakis(beta-hydroxymyristoyl)-D-glucosaminyl-1,6-beta-D-glucosamine 1,4-bisphosphate -> CMP + H+ + KDO-lipid IV(A)  (cytosol)
   Genes: 469592.4.peg.2064

7. dTDP-4-dehydrorhamnose reductase, reversible (TDPDRRr)
   dTDP-4-dehydro-6-deoxy-L-mannose(2-) + H+ + NADPH <-> dTDP-L-rhamnose + NADP+  (cytosol)
   Genes: 469592.4.peg.1373 or 469592.4.peg.3324

8. UDP-3-O-(3-hydroxymyristoyl)glucosamine acyltransferase (U23GAAT), EC 2.3.1.191
   (R)-3-Hydroxytetradecanoyl-[acyl-carrier protein] + UDP-3-O-(3-hydroxytetradecanoyl)-D-glucosamine -> acyl carrier protein + H+ + UDP-2,3-bis(3-hydroxytetradecanoyl)glucosamine  (cytosol)
   Genes: 469592.4.peg.2185

9. Lipid A disaccaride synthase (LPADSS), EC 2.4.1.182
   2,3-Bis(3-hydroxytetradecanoyl)-beta-D-glucosaminyl 1-phosphate + UDP-2,3-bis(3-hydroxytetradecanoyl)glucosamine -> H+ + Lipid A Disaccharide + UDP  (cytosol)
   Genes: 469592.4.peg.3169

10. Tetraacyldisaccharide 4kinase (TDSK), EC 2.7.1.130
   ATP + Lipid A Disaccharide -> ADP + H+ + 2,3,23-Tetrakis(beta-hydroxymyristoyl)-D-glucosaminyl-1,6-beta-D-glucosamine 1,4-bisphosphate  (cytosol)
   Genes: 469592.4.peg.801

11. UDP-sugar hydrolase (USHD), EC 3.6.1.54
   H2O + UDP-2,3-bis(3-hydroxytetradecanoyl)glucosamine -> 2 H+ + 2,3-Bis(3-hydroxytetradecanoyl)-beta-D-glucosaminyl 1-phosphate + UMP  (cytosol)
   Genes: 469592.4.peg.3259